One subsystem of iZM4_478 (danlab-uw/zmRBA), a genome-scale metabolic model of Zymomonas mobilis subsp. mobilis ZM4 = ATCC 31821: 10 reactions and 9 genes.

- S-Adenosyl-L-homocysteine + H2O → Adenosine + L-Homocysteine in the cytoplasm. Adenosylhomocysteinase (EC 3.3.1.1), encoded by ZMO0182.
- 5-Methyltetrahydrofolate + L-Homocysteine → H+ + L-Methionine + 5,6,7,8-Tetrahydrofolate in the cytoplasm. methionine synthase (EC 2.1.1.13), encoded by ZMO1745 or ZMO1000.
- ATP + H2O + L-Methionine → S-Adenosyl-L-methionine + Phosphate + Diphosphate in the cytoplasm. methionine adenosyltransferase (EC 2.5.1.6), encoded by ZMO0273.
- Hydrogen peroxide + L-Methionine → H2O + L-Methionine Sulfoxide in the cytoplasm. methionine oxidation (spontaneous), no gene assigned.
- L-Methionine Sulfoxide + Reduced thioredoxin → H2O + L-Methionine + Oxidized thioredoxin in the cytoplasm. L-methionine-S-oxide reductase (EC 1.8.4.5), encoded by ZMO0998 and ZMO1097.
- Hydrogen peroxide + L-Methionine → H2O + L-methionine-R-sulfoxide in the cytoplasm. methionine oxidation 2 (spontaneous), no gene assigned.
- Acetyl-CoA + L-Homoserine → O-Acetyl-L-homoserine + CoA in the cytoplasm. homoserine O-acetyltransferase (EC 2.3.1.31), encoded by ZMO0225.
- O-Acetyl-L-homoserine + L-Cysteine → Acetate + L-Cystathionine + H+ in the cytoplasm. O-Acetyl-L-homoserine succinate-lyase (adding cysteine) (EC 2.5.1.48), encoded by ZMO0676.
- L-Cystathionine + H2O → L-Homocysteine + Ammonium + Pyruvate in the cytoplasm. cystathionine b-lyase (EC 4.4.1.8), encoded by ZMO0327.
- L-Cysteine + O-Succinyl-L-homoserine → L-Cystathionine + H+ + Succinate in the cytoplasm. O-succinylhomoserine lyase (L-cysteine) (EC 2.5.1.48), encoded by ZMO0676.

Subsystem: Methionine Metabolism